Glycerophospholipid metabolism in Saccharomyces cerevisiae S288C (part 2 of 3)
Subsystem of Model Exported from COBRA Toolbox (hongzhonglu/yeast_GEM_multi_omics_analysis), a genome-scale metabolic model of Saccharomyces cerevisiae S288C. It holds 332 reactions and 25 genes.

- monolysocardiolipin (1-16:1, 2-18:1, 4-16:1) + phosphatidylcholine (1-18:1, 2-16:1) <=> cardiolipin (1-16:1, 2-18:1, 3-16:1, 4-16:1) + 1-acylglycerophosphocholine (18:1) in the cytoplasm. MLCL (1-16:1, 2-18:1, 4-16:1):PC (1-18:1, 2-16:1) acyltransferase, mitochondrial membrane, encoded by TAZ1 [YPR140W].
- monolysocardiolipin (2-18:1, 3-16:0, 4-16:1) + phosphatidylcholine (1-18:1, 2-18:1) <=> 1-acylglycerophosphocholine (18:1) + cardiolipin (1-18:1, 2-18:1, 3-16:0, 4-16:1) in the cytoplasm. MLCL (2-18:1, 3-16:0, 4-16:1):PC (1-18:1, 2-18:1) acyltransferase, mitochondrial membrane, encoded by TAZ1 [YPR140W].
- monolysocardiolipin (2-18:1, 3-16:1, 4-16:1) + phosphatidylcholine (1-18:1, 2-18:1) <=> 1-acylglycerophosphocholine (18:1) + cardiolipin (1-18:1, 2-18:1, 3-16:1, 4-16:1) in the cytoplasm. MLCL (2-18:1, 3-16:1, 4-16:1):PC (1-18:1, 2-18:1) acyltransferase, mitochondrial membrane, encoded by TAZ1 [YPR140W].
- monolysocardiolipin (2-18:1, 3-18:0, 4-16:1) + phosphatidylcholine (1-18:1, 2-16:1) <=> cardiolipin (1-16:1, 2-18:1, 3-18:0, 4-16:1) + 1-acylglycerophosphocholine (18:1) in the cytoplasm. MLCL (2-18:1, 3-18:0, 4-16:1):PC (1-18:1, 2-16:1) acyltransferase, mitochondrial membrane, encoded by TAZ1 [YPR140W].
- monolysocardiolipin (2-18:1, 3-18:0, 4-16:1) + phosphatidylcholine (1-16:0, 2-16:1) <=> cardiolipin (1-16:1, 2-18:1, 3-18:0, 4-16:1) + 1-acylglycerophosphocholine (16:0) in the cytoplasm. MLCL (2-18:1, 3-18:0, 4-16:1):PC (1-16:0, 2-16:1) acyltransferase, mitochondrial membrane, encoded by TAZ1 [YPR140W].
- monolysocardiolipin (2-18:1, 3-18:0, 4-16:1) + phosphatidylcholine (1-16:1, 2-16:1) <=> cardiolipin (1-16:1, 2-18:1, 3-18:0, 4-16:1) + 1-acylglycerophosphocholine (16:1) in the cytoplasm. MLCL (2-18:1, 3-18:0, 4-16:1):PC (1-16:1, 2-16:1) acyltransferase, mitochondrial membrane, encoded by TAZ1 [YPR140W].
- monolysocardiolipin (2-18:1, 3-18:0, 4-16:1) + phosphatidylcholine (1-18:0, 2-16:1) <=> cardiolipin (1-16:1, 2-18:1, 3-18:0, 4-16:1) + 1-acylglycerophosphocholine (18:0) in the cytoplasm. MLCL (2-18:1, 3-18:0, 4-16:1):PC (1-18:0, 2-16:1) acyltransferase, mitochondrial membrane, encoded by TAZ1 [YPR140W].
- monolysocardiolipin (2-18:1, 3-16:1, 4-16:1) + phosphatidylcholine (1-18:0, 2-18:1) <=> 1-acylglycerophosphocholine (18:0) + cardiolipin (1-18:1, 2-18:1, 3-16:1, 4-16:1) in the cytoplasm. MLCL (2-18:1, 3-16:1, 4-16:1):PC (1-18:0, 2-18:1) acyltransferase, mitochondrial membrane, encoded by TAZ1 [YPR140W].
- monolysocardiolipin (2-18:1, 3-18:0, 4-16:1) + phosphatidylcholine (1-18:0, 2-18:1) <=> 1-acylglycerophosphocholine (18:0) + cardiolipin (1-18:1, 2-18:1, 3-18:0, 4-16:1) in the cytoplasm. MLCL (2-18:1, 3-18:0, 4-16:1):PC (1-18:0, 2-18:1) acyltransferase, mitochondrial membrane, encoded by TAZ1 [YPR140W].
- monolysocardiolipin (2-18:1, 3-18:1, 4-16:1) + phosphatidylcholine (1-18:0, 2-16:1) <=> cardiolipin (1-16:1, 2-18:1, 3-18:1, 4-16:1) + 1-acylglycerophosphocholine (18:0) in the cytoplasm. MLCL (2-18:1, 3-18:1, 4-16:1):PC (1-18:0, 2-16:1) acyltransferase, mitochondrial membrane, encoded by TAZ1 [YPR140W].
- monolysocardiolipin (2-18:1, 3-18:1, 4-16:1) + phosphatidylcholine (1-16:0, 2-16:1) <=> cardiolipin (1-16:1, 2-18:1, 3-18:1, 4-16:1) + 1-acylglycerophosphocholine (16:0) in the cytoplasm. MLCL (2-18:1, 3-18:1, 4-16:1):PC (1-16:0, 2-16:1) acyltransferase, mitochondrial membrane, encoded by TAZ1 [YPR140W].
- monolysocardiolipin (2-18:1, 3-18:1, 4-16:1) + phosphatidylcholine (1-16:1, 2-16:1) <=> cardiolipin (1-16:1, 2-18:1, 3-18:1, 4-16:1) + 1-acylglycerophosphocholine (16:1) in the cytoplasm. MLCL (2-18:1, 3-18:1, 4-16:1):PC (1-16:1, 2-16:1) acyltransferase, mitochondrial membrane, encoded by TAZ1 [YPR140W].
- monolysocardiolipin (2-18:1, 3-18:1, 4-16:1) + phosphatidylcholine (1-18:1, 2-16:1) <=> cardiolipin (1-16:1, 2-18:1, 3-18:1, 4-16:1) + 1-acylglycerophosphocholine (18:1) in the cytoplasm. MLCL (2-18:1, 3-18:1, 4-16:1):PC (1-18:1, 2-16:1) acyltransferase, mitochondrial membrane, encoded by TAZ1 [YPR140W].
- monolysocardiolipin (1-16:1, 2-18:1, 4-16:1) + phosphatidylcholine (1-16:0, 2-18:1) <=> cardiolipin (1-16:1, 2-18:1, 3-18:1, 4-16:1) + 1-acylglycerophosphocholine (16:0) in the cytoplasm. MLCL (1-16:1, 2-18:1, 4-16:1):PC (1-16:0, 2-18:1) acyltransferase, mitochondrial membrane, encoded by TAZ1 [YPR140W].
- monolysocardiolipin (1-16:1, 2-18:1, 4-16:1) + phosphatidylcholine (1-16:1, 2-18:1) <=> cardiolipin (1-16:1, 2-18:1, 3-18:1, 4-16:1) + 1-acylglycerophosphocholine (16:1) in the cytoplasm. MLCL (1-16:1, 2-18:1, 4-16:1):PC (1-16:1, 2-18:1) acyltransferase, mitochondrial membrane, encoded by TAZ1 [YPR140W].
- monolysocardiolipin (1-16:1, 2-18:1, 4-16:1) + phosphatidylcholine (1-18:0, 2-18:1) <=> cardiolipin (1-16:1, 2-18:1, 3-18:1, 4-16:1) + 1-acylglycerophosphocholine (18:0) in the cytoplasm. MLCL (1-16:1, 2-18:1, 4-16:1):PC (1-18:0, 2-18:1) acyltransferase, mitochondrial membrane, encoded by TAZ1 [YPR140W].
- monolysocardiolipin (1-16:1, 2-18:1, 4-16:1) + phosphatidylcholine (1-18:1, 2-18:1) <=> cardiolipin (1-16:1, 2-18:1, 3-18:1, 4-16:1) + 1-acylglycerophosphocholine (18:1) in the cytoplasm. MLCL (1-16:1, 2-18:1, 4-16:1):PC (1-18:1, 2-18:1) acyltransferase, mitochondrial membrane, encoded by TAZ1 [YPR140W].
- monolysocardiolipin (2-18:1, 3-18:0, 4-16:1) + phosphatidylcholine (1-18:1, 2-18:1) <=> 1-acylglycerophosphocholine (18:1) + cardiolipin (1-18:1, 2-18:1, 3-18:0, 4-16:1) in the cytoplasm. MLCL (2-18:1, 3-18:0, 4-16:1):PC (1-18:1, 2-18:1) acyltransferase, mitochondrial membrane, encoded by TAZ1 [YPR140W].
- monolysocardiolipin (2-18:1, 3-18:1, 4-16:1) + phosphatidylcholine (1-18:1, 2-18:1) <=> 1-acylglycerophosphocholine (18:1) + cardiolipin (1-18:1, 2-18:1, 3-18:1, 4-16:1) in the cytoplasm. MLCL (2-18:1, 3-18:1, 4-16:1):PC (1-18:1, 2-18:1) acyltransferase, mitochondrial membrane, encoded by TAZ1 [YPR140W].
- monolysocardiolipin (2-18:1, 3-16:0, 4-18:1) + phosphatidylcholine (1-18:1, 2-16:1) <=> cardiolipin (1-16:1, 2-18:1, 3-16:0, 4-18:1) + 1-acylglycerophosphocholine (18:1) in the cytoplasm. MLCL (2-18:1, 3-16:0, 4-18:1):PC (1-18:1, 2-16:1) acyltransferase, mitochondrial membrane, encoded by TAZ1 [YPR140W].
- monolysocardiolipin (2-18:1, 3-16:0, 4-18:1) + phosphatidylcholine (1-16:0, 2-16:1) <=> cardiolipin (1-16:1, 2-18:1, 3-16:0, 4-18:1) + 1-acylglycerophosphocholine (16:0) in the cytoplasm. MLCL (2-18:1, 3-16:0, 4-18:1):PC (1-16:0, 2-16:1) acyltransferase, mitochondrial membrane, encoded by TAZ1 [YPR140W].
- monolysocardiolipin (2-18:1, 3-16:0, 4-18:1) + phosphatidylcholine (1-16:1, 2-16:1) <=> cardiolipin (1-16:1, 2-18:1, 3-16:0, 4-18:1) + 1-acylglycerophosphocholine (16:1) in the cytoplasm. MLCL (2-18:1, 3-16:0, 4-18:1):PC (1-16:1, 2-16:1) acyltransferase, mitochondrial membrane, encoded by TAZ1 [YPR140W].
- monolysocardiolipin (2-18:1, 3-16:0, 4-18:1) + phosphatidylcholine (1-18:0, 2-16:1) <=> cardiolipin (1-16:1, 2-18:1, 3-16:0, 4-18:1) + 1-acylglycerophosphocholine (18:0) in the cytoplasm. MLCL (2-18:1, 3-16:0, 4-18:1):PC (1-18:0, 2-16:1) acyltransferase, mitochondrial membrane, encoded by TAZ1 [YPR140W].
- monolysocardiolipin (2-18:1, 3-18:1, 4-16:1) + phosphatidylcholine (1-18:0, 2-18:1) <=> 1-acylglycerophosphocholine (18:0) + cardiolipin (1-18:1, 2-18:1, 3-18:1, 4-16:1) in the cytoplasm. MLCL (2-18:1, 3-18:1, 4-16:1):PC (1-18:0, 2-18:1) acyltransferase, mitochondrial membrane, encoded by TAZ1 [YPR140W].
- monolysocardiolipin (2-18:1, 3-16:0, 4-18:1) + phosphatidylcholine (1-18:0, 2-18:1) <=> 1-acylglycerophosphocholine (18:0) + cardiolipin (1-18:1, 2-18:1, 3-16:0, 4-18:1) in the cytoplasm. MLCL (2-18:1, 3-16:0, 4-18:1):PC (1-18:0, 2-18:1) acyltransferase, mitochondrial membrane, encoded by TAZ1 [YPR140W].
- monolysocardiolipin (2-18:1, 3-16:1, 4-18:1) + phosphatidylcholine (1-18:0, 2-16:1) <=> cardiolipin (1-16:1, 2-18:1, 3-16:1, 4-18:1) + 1-acylglycerophosphocholine (18:0) in the cytoplasm. MLCL (2-18:1, 3-16:1, 4-18:1):PC (1-18:0, 2-16:1) acyltransferase, mitochondrial membrane, encoded by TAZ1 [YPR140W].
- monolysocardiolipin (2-18:1, 3-16:1, 4-18:1) + phosphatidylcholine (1-16:0, 2-16:1) <=> cardiolipin (1-16:1, 2-18:1, 3-16:1, 4-18:1) + 1-acylglycerophosphocholine (16:0) in the cytoplasm. MLCL (2-18:1, 3-16:1, 4-18:1):PC (1-16:0, 2-16:1) acyltransferase, mitochondrial membrane, encoded by TAZ1 [YPR140W].
- monolysocardiolipin (2-18:1, 3-16:1, 4-18:1) + phosphatidylcholine (1-16:1, 2-16:1) <=> cardiolipin (1-16:1, 2-18:1, 3-16:1, 4-18:1) + 1-acylglycerophosphocholine (16:1) in the cytoplasm. MLCL (2-18:1, 3-16:1, 4-18:1):PC (1-16:1, 2-16:1) acyltransferase, mitochondrial membrane, encoded by TAZ1 [YPR140W].
- monolysocardiolipin (2-18:1, 3-16:1, 4-18:1) + phosphatidylcholine (1-18:1, 2-16:1) <=> cardiolipin (1-16:1, 2-18:1, 3-16:1, 4-18:1) + 1-acylglycerophosphocholine (18:1) in the cytoplasm. MLCL (2-18:1, 3-16:1, 4-18:1):PC (1-18:1, 2-16:1) acyltransferase, mitochondrial membrane, encoded by TAZ1 [YPR140W].
- monolysocardiolipin (1-16:1, 2-18:1, 4-18:1) + phosphatidylcholine (1-16:0, 2-16:1) <=> cardiolipin (1-16:1, 2-18:1, 3-16:1, 4-18:1) + 1-acylglycerophosphocholine (16:0) in the cytoplasm. MLCL (1-16:1, 2-18:1, 4-18:1):PC (1-16:0, 2-16:1) acyltransferase, mitochondrial membrane, encoded by TAZ1 [YPR140W].
- monolysocardiolipin (1-16:1, 2-18:1, 4-18:1) + phosphatidylcholine (1-16:1, 2-16:1) <=> cardiolipin (1-16:1, 2-18:1, 3-16:1, 4-18:1) + 1-acylglycerophosphocholine (16:1) in the cytoplasm. MLCL (1-16:1, 2-18:1, 4-18:1):PC (1-16:1, 2-16:1) acyltransferase, mitochondrial membrane, encoded by TAZ1 [YPR140W].
- monolysocardiolipin (1-16:1, 2-18:1, 4-18:1) + phosphatidylcholine (1-18:0, 2-16:1) <=> cardiolipin (1-16:1, 2-18:1, 3-16:1, 4-18:1) + 1-acylglycerophosphocholine (18:0) in the cytoplasm. MLCL (1-16:1, 2-18:1, 4-18:1):PC (1-18:0, 2-16:1) acyltransferase, mitochondrial membrane, encoded by TAZ1 [YPR140W].
- monolysocardiolipin (1-16:1, 2-18:1, 4-18:1) + phosphatidylcholine (1-18:1, 2-16:1) <=> cardiolipin (1-16:1, 2-18:1, 3-16:1, 4-18:1) + 1-acylglycerophosphocholine (18:1) in the cytoplasm. MLCL (1-16:1, 2-18:1, 4-18:1):PC (1-18:1, 2-16:1) acyltransferase, mitochondrial membrane, encoded by TAZ1 [YPR140W].
- monolysocardiolipin (2-18:1, 3-16:0, 4-18:1) + phosphatidylcholine (1-18:1, 2-18:1) <=> 1-acylglycerophosphocholine (18:1) + cardiolipin (1-18:1, 2-18:1, 3-16:0, 4-18:1) in the cytoplasm. MLCL (2-18:1, 3-16:0, 4-18:1):PC (1-18:1, 2-18:1) acyltransferase, mitochondrial membrane, encoded by TAZ1 [YPR140W].
- monolysocardiolipin (2-18:1, 3-16:1, 4-18:1) + phosphatidylcholine (1-18:1, 2-18:1) <=> 1-acylglycerophosphocholine (18:1) + cardiolipin (1-18:1, 2-18:1, 3-16:1, 4-18:1) in the cytoplasm. MLCL (2-18:1, 3-16:1, 4-18:1):PC (1-18:1, 2-18:1) acyltransferase, mitochondrial membrane, encoded by TAZ1 [YPR140W].
- monolysocardiolipin (1-16:0, 2-16:1, 4-16:1) + phosphatidylcholine (1-18:1, 2-16:1) <=> cardiolipin (1-16:0, 2-16:1, 3-16:1, 4-16:1) + 1-acylglycerophosphocholine (18:1) in the cytoplasm. MLCL (1-16:0, 2-16:1, 4-16:1):PC (1-18:1, 2-16:1) acyltransferase, mitochondrial membrane, encoded by TAZ1 [YPR140W].
- monolysocardiolipin (1-16:0, 2-16:1, 4-16:1) + phosphatidylcholine (1-16:0, 2-16:1) <=> cardiolipin (1-16:0, 2-16:1, 3-16:1, 4-16:1) + 1-acylglycerophosphocholine (16:0) in the cytoplasm. MLCL (1-16:0, 2-16:1, 4-16:1):PC (1-16:0, 2-16:1) acyltransferase, mitochondrial membrane, encoded by TAZ1 [YPR140W].
- monolysocardiolipin (1-16:0, 2-16:1, 4-16:1) + phosphatidylcholine (1-16:1, 2-16:1) <=> cardiolipin (1-16:0, 2-16:1, 3-16:1, 4-16:1) + 1-acylglycerophosphocholine (16:1) in the cytoplasm. MLCL (1-16:0, 2-16:1, 4-16:1):PC (1-16:1, 2-16:1) acyltransferase, mitochondrial membrane, encoded by TAZ1 [YPR140W].
- monolysocardiolipin (1-16:0, 2-16:1, 4-16:1) + phosphatidylcholine (1-18:0, 2-16:1) <=> cardiolipin (1-16:0, 2-16:1, 3-16:1, 4-16:1) + 1-acylglycerophosphocholine (18:0) in the cytoplasm. MLCL (1-16:0, 2-16:1, 4-16:1):PC (1-18:0, 2-16:1) acyltransferase, mitochondrial membrane, encoded by TAZ1 [YPR140W].
- monolysocardiolipin (2-18:1, 3-16:1, 4-18:1) + phosphatidylcholine (1-18:0, 2-18:1) <=> 1-acylglycerophosphocholine (18:0) + cardiolipin (1-18:1, 2-18:1, 3-16:1, 4-18:1) in the cytoplasm. MLCL (2-18:1, 3-16:1, 4-18:1):PC (1-18:0, 2-18:1) acyltransferase, mitochondrial membrane, encoded by TAZ1 [YPR140W].
- monolysocardiolipin (1-16:0, 2-16:1, 4-16:1) + phosphatidylcholine (1-18:0, 2-18:1) <=> cardiolipin (1-16:0, 2-16:1, 3-18:1, 4-16:1) + 1-acylglycerophosphocholine (18:0) in the cytoplasm. MLCL (1-16:0, 2-16:1, 4-16:1):PC (1-18:0, 2-18:1) acyltransferase, mitochondrial membrane, encoded by TAZ1 [YPR140W].
- monolysocardiolipin (1-16:0, 2-16:1, 4-16:1) + phosphatidylcholine (1-16:0, 2-18:1) <=> cardiolipin (1-16:0, 2-16:1, 3-18:1, 4-16:1) + 1-acylglycerophosphocholine (16:0) in the cytoplasm. MLCL (1-16:0, 2-16:1, 4-16:1):PC (1-16:0, 2-18:1) acyltransferase, mitochondrial membrane, encoded by TAZ1 [YPR140W].
- monolysocardiolipin (1-16:0, 2-16:1, 4-16:1) + phosphatidylcholine (1-16:1, 2-18:1) <=> cardiolipin (1-16:0, 2-16:1, 3-18:1, 4-16:1) + 1-acylglycerophosphocholine (16:1) in the cytoplasm. MLCL (1-16:0, 2-16:1, 4-16:1):PC (1-16:1, 2-18:1) acyltransferase, mitochondrial membrane, encoded by TAZ1 [YPR140W].
- monolysocardiolipin (1-16:0, 2-16:1, 4-16:1) + phosphatidylcholine (1-18:1, 2-18:1) <=> cardiolipin (1-16:0, 2-16:1, 3-18:1, 4-16:1) + 1-acylglycerophosphocholine (18:1) in the cytoplasm. MLCL (1-16:0, 2-16:1, 4-16:1):PC (1-18:1, 2-18:1) acyltransferase, mitochondrial membrane, encoded by TAZ1 [YPR140W].
- monolysocardiolipin (1-16:0, 2-16:1, 4-18:1) + phosphatidylcholine (1-18:1, 2-16:1) <=> cardiolipin (1-16:0, 2-16:1, 3-16:1, 4-18:1) + 1-acylglycerophosphocholine (18:1) in the cytoplasm. MLCL (1-16:0, 2-16:1, 4-18:1):PC (1-18:1, 2-16:1) acyltransferase, mitochondrial membrane, encoded by TAZ1 [YPR140W].
- monolysocardiolipin (1-16:0, 2-16:1, 4-18:1) + phosphatidylcholine (1-16:0, 2-16:1) <=> cardiolipin (1-16:0, 2-16:1, 3-16:1, 4-18:1) + 1-acylglycerophosphocholine (16:0) in the cytoplasm. MLCL (1-16:0, 2-16:1, 4-18:1):PC (1-16:0, 2-16:1) acyltransferase, mitochondrial membrane, encoded by TAZ1 [YPR140W].
- monolysocardiolipin (1-16:0, 2-16:1, 4-18:1) + phosphatidylcholine (1-16:1, 2-16:1) <=> cardiolipin (1-16:0, 2-16:1, 3-16:1, 4-18:1) + 1-acylglycerophosphocholine (16:1) in the cytoplasm. MLCL (1-16:0, 2-16:1, 4-18:1):PC (1-16:1, 2-16:1) acyltransferase, mitochondrial membrane, encoded by TAZ1 [YPR140W].
- monolysocardiolipin (1-16:0, 2-16:1, 4-18:1) + phosphatidylcholine (1-18:0, 2-16:1) <=> cardiolipin (1-16:0, 2-16:1, 3-16:1, 4-18:1) + 1-acylglycerophosphocholine (18:0) in the cytoplasm. MLCL (1-16:0, 2-16:1, 4-18:1):PC (1-18:0, 2-16:1) acyltransferase, mitochondrial membrane, encoded by TAZ1 [YPR140W].
- monolysocardiolipin (1-16:0, 2-16:1, 4-18:1) + phosphatidylcholine (1-18:0, 2-18:1) <=> 1-acylglycerophosphocholine (18:0) + cardiolipin (1-16:0, 2-16:1, 3-18:1, 4-18:1) in the cytoplasm. MLCL (1-16:0, 2-16:1, 4-18:1):PC (1-18:0, 2-18:1) acyltransferase, mitochondrial membrane, encoded by TAZ1 [YPR140W].
- monolysocardiolipin (1-16:1, 2-16:1, 4-18:1) + phosphatidylcholine (1-18:0, 2-18:1) <=> 1-acylglycerophosphocholine (18:0) + cardiolipin (1-16:1, 2-16:1, 3-18:1, 4-18:1) in the cytoplasm. MLCL (1-16:1, 2-16:1, 4-18:1):PC (1-18:0, 2-18:1) acyltransferase, mitochondrial membrane, encoded by TAZ1 [YPR140W].
- monolysocardiolipin (1-18:0, 2-16:1, 4-16:1) + phosphatidylcholine (1-18:0, 2-16:1) <=> cardiolipin (1-18:0, 2-16:1, 3-16:1, 4-16:1) + 1-acylglycerophosphocholine (18:0) in the cytoplasm. MLCL (1-18:0, 2-16:1, 4-16:1):PC (1-18:0, 2-16:1) acyltransferase, mitochondrial membrane, encoded by TAZ1 [YPR140W].
- monolysocardiolipin (1-18:0, 2-16:1, 4-16:1) + phosphatidylcholine (1-16:0, 2-16:1) <=> cardiolipin (1-18:0, 2-16:1, 3-16:1, 4-16:1) + 1-acylglycerophosphocholine (16:0) in the cytoplasm. MLCL (1-18:0, 2-16:1, 4-16:1):PC (1-16:0, 2-16:1) acyltransferase, mitochondrial membrane, encoded by TAZ1 [YPR140W].
- monolysocardiolipin (1-18:0, 2-16:1, 4-16:1) + phosphatidylcholine (1-16:1, 2-16:1) <=> cardiolipin (1-18:0, 2-16:1, 3-16:1, 4-16:1) + 1-acylglycerophosphocholine (16:1) in the cytoplasm. MLCL (1-18:0, 2-16:1, 4-16:1):PC (1-16:1, 2-16:1) acyltransferase, mitochondrial membrane, encoded by TAZ1 [YPR140W].
- monolysocardiolipin (1-18:0, 2-16:1, 4-16:1) + phosphatidylcholine (1-18:1, 2-16:1) <=> cardiolipin (1-18:0, 2-16:1, 3-16:1, 4-16:1) + 1-acylglycerophosphocholine (18:1) in the cytoplasm. MLCL (1-18:0, 2-16:1, 4-16:1):PC (1-18:1, 2-16:1) acyltransferase, mitochondrial membrane, encoded by TAZ1 [YPR140W].
- monolysocardiolipin (1-16:0, 2-16:1, 4-18:1) + phosphatidylcholine (1-18:1, 2-18:1) <=> 1-acylglycerophosphocholine (18:1) + cardiolipin (1-16:0, 2-16:1, 3-18:1, 4-18:1) in the cytoplasm. MLCL (1-16:0, 2-16:1, 4-18:1):PC (1-18:1, 2-18:1) acyltransferase, mitochondrial membrane, encoded by TAZ1 [YPR140W].
- monolysocardiolipin (1-16:1, 2-16:1, 4-18:1) + phosphatidylcholine (1-18:1, 2-18:1) <=> 1-acylglycerophosphocholine (18:1) + cardiolipin (1-16:1, 2-16:1, 3-18:1, 4-18:1) in the cytoplasm. MLCL (1-16:1, 2-16:1, 4-18:1):PC (1-18:1, 2-18:1) acyltransferase, mitochondrial membrane, encoded by TAZ1 [YPR140W].
- monolysocardiolipin (1-18:0, 2-16:1, 4-16:1) + phosphatidylcholine (1-18:1, 2-18:1) <=> cardiolipin (1-18:0, 2-16:1, 3-18:1, 4-16:1) + 1-acylglycerophosphocholine (18:1) in the cytoplasm. MLCL (1-18:0, 2-16:1, 4-16:1):PC (1-18:1, 2-18:1) acyltransferase, mitochondrial membrane, encoded by TAZ1 [YPR140W].
- monolysocardiolipin (1-18:0, 2-16:1, 4-16:1) + phosphatidylcholine (1-16:0, 2-18:1) <=> cardiolipin (1-18:0, 2-16:1, 3-18:1, 4-16:1) + 1-acylglycerophosphocholine (16:0) in the cytoplasm. MLCL (1-18:0, 2-16:1, 4-16:1):PC (1-16:0, 2-18:1) acyltransferase, mitochondrial membrane, encoded by TAZ1 [YPR140W].
- monolysocardiolipin (1-18:0, 2-16:1, 4-16:1) + phosphatidylcholine (1-16:1, 2-18:1) <=> cardiolipin (1-18:0, 2-16:1, 3-18:1, 4-16:1) + 1-acylglycerophosphocholine (16:1) in the cytoplasm. MLCL (1-18:0, 2-16:1, 4-16:1):PC (1-16:1, 2-18:1) acyltransferase, mitochondrial membrane, encoded by TAZ1 [YPR140W].
- monolysocardiolipin (1-18:0, 2-16:1, 4-16:1) + phosphatidylcholine (1-18:0, 2-18:1) <=> cardiolipin (1-18:0, 2-16:1, 3-18:1, 4-16:1) + 1-acylglycerophosphocholine (18:0) in the cytoplasm. MLCL (1-18:0, 2-16:1, 4-16:1):PC (1-18:0, 2-18:1) acyltransferase, mitochondrial membrane, encoded by TAZ1 [YPR140W].
- monolysocardiolipin (1-18:0, 2-16:1, 4-18:1) + phosphatidylcholine (1-18:0, 2-16:1) <=> cardiolipin (1-18:0, 2-16:1, 3-16:1, 4-18:1) + 1-acylglycerophosphocholine (18:0) in the cytoplasm. MLCL (1-18:0, 2-16:1, 4-18:1):PC (1-18:0, 2-16:1) acyltransferase, mitochondrial membrane, encoded by TAZ1 [YPR140W].
- monolysocardiolipin (1-18:0, 2-16:1, 4-18:1) + phosphatidylcholine (1-16:0, 2-16:1) <=> cardiolipin (1-18:0, 2-16:1, 3-16:1, 4-18:1) + 1-acylglycerophosphocholine (16:0) in the cytoplasm. MLCL (1-18:0, 2-16:1, 4-18:1):PC (1-16:0, 2-16:1) acyltransferase, mitochondrial membrane, encoded by TAZ1 [YPR140W].
- monolysocardiolipin (1-18:0, 2-16:1, 4-18:1) + phosphatidylcholine (1-16:1, 2-16:1) <=> cardiolipin (1-18:0, 2-16:1, 3-16:1, 4-18:1) + 1-acylglycerophosphocholine (16:1) in the cytoplasm. MLCL (1-18:0, 2-16:1, 4-18:1):PC (1-16:1, 2-16:1) acyltransferase, mitochondrial membrane, encoded by TAZ1 [YPR140W].
- monolysocardiolipin (1-18:0, 2-16:1, 4-18:1) + phosphatidylcholine (1-18:1, 2-16:1) <=> cardiolipin (1-18:0, 2-16:1, 3-16:1, 4-18:1) + 1-acylglycerophosphocholine (18:1) in the cytoplasm. MLCL (1-18:0, 2-16:1, 4-18:1):PC (1-18:1, 2-16:1) acyltransferase, mitochondrial membrane, encoded by TAZ1 [YPR140W].
- monolysocardiolipin (1-18:0, 2-16:1, 4-18:1) + phosphatidylcholine (1-18:1, 2-18:1) <=> 1-acylglycerophosphocholine (18:1) + cardiolipin (1-18:0, 2-16:1, 3-18:1, 4-18:1) in the cytoplasm. MLCL (1-18:0, 2-16:1, 4-18:1):PC (1-18:1, 2-18:1) acyltransferase, mitochondrial membrane, encoded by TAZ1 [YPR140W].
- monolysocardiolipin (1-18:1, 2-16:1, 4-18:1) + phosphatidylcholine (1-18:1, 2-18:1) <=> 1-acylglycerophosphocholine (18:1) + cardiolipin (1-18:1, 2-16:1, 3-18:1, 4-18:1) in the cytoplasm. MLCL (1-18:1, 2-16:1, 4-18:1):PC (1-18:1, 2-18:1) acyltransferase, mitochondrial membrane, encoded by TAZ1 [YPR140W].
- monolysocardiolipin (1-16:0, 2-18:1, 4-16:1) + phosphatidylcholine (1-18:1, 2-16:1) <=> cardiolipin (1-16:0, 2-18:1, 3-16:1, 4-16:1) + 1-acylglycerophosphocholine (18:1) in the cytoplasm. MLCL (1-16:0, 2-18:1, 4-16:1):PC (1-18:1, 2-16:1) acyltransferase, mitochondrial membrane, encoded by TAZ1 [YPR140W].
- monolysocardiolipin (1-16:0, 2-18:1, 4-16:1) + phosphatidylcholine (1-16:0, 2-16:1) <=> cardiolipin (1-16:0, 2-18:1, 3-16:1, 4-16:1) + 1-acylglycerophosphocholine (16:0) in the cytoplasm. MLCL (1-16:0, 2-18:1, 4-16:1):PC (1-16:0, 2-16:1) acyltransferase, mitochondrial membrane, encoded by TAZ1 [YPR140W].
- monolysocardiolipin (1-16:0, 2-18:1, 4-16:1) + phosphatidylcholine (1-16:1, 2-16:1) <=> cardiolipin (1-16:0, 2-18:1, 3-16:1, 4-16:1) + 1-acylglycerophosphocholine (16:1) in the cytoplasm. MLCL (1-16:0, 2-18:1, 4-16:1):PC (1-16:1, 2-16:1) acyltransferase, mitochondrial membrane, encoded by TAZ1 [YPR140W].
- monolysocardiolipin (1-16:0, 2-18:1, 4-16:1) + phosphatidylcholine (1-18:0, 2-16:1) <=> cardiolipin (1-16:0, 2-18:1, 3-16:1, 4-16:1) + 1-acylglycerophosphocholine (18:0) in the cytoplasm. MLCL (1-16:0, 2-18:1, 4-16:1):PC (1-18:0, 2-16:1) acyltransferase, mitochondrial membrane, encoded by TAZ1 [YPR140W].
- monolysocardiolipin (1-18:0, 2-16:1, 4-18:1) + phosphatidylcholine (1-18:0, 2-18:1) <=> 1-acylglycerophosphocholine (18:0) + cardiolipin (1-18:0, 2-16:1, 3-18:1, 4-18:1) in the cytoplasm. MLCL (1-18:0, 2-16:1, 4-18:1):PC (1-18:0, 2-18:1) acyltransferase, mitochondrial membrane, encoded by TAZ1 [YPR140W].
- monolysocardiolipin (1-18:1, 2-16:1, 4-18:1) + phosphatidylcholine (1-18:0, 2-18:1) <=> 1-acylglycerophosphocholine (18:0) + cardiolipin (1-18:1, 2-16:1, 3-18:1, 4-18:1) in the cytoplasm. MLCL (1-18:1, 2-16:1, 4-18:1):PC (1-18:0, 2-18:1) acyltransferase, mitochondrial membrane, encoded by TAZ1 [YPR140W].
- monolysocardiolipin (1-16:0, 2-18:1, 4-16:1) + phosphatidylcholine (1-18:0, 2-18:1) <=> cardiolipin (1-16:0, 2-18:1, 3-18:1, 4-16:1) + 1-acylglycerophosphocholine (18:0) in the cytoplasm. MLCL (1-16:0, 2-18:1, 4-16:1):PC (1-18:0, 2-18:1) acyltransferase, mitochondrial membrane, encoded by TAZ1 [YPR140W].
- monolysocardiolipin (1-16:0, 2-18:1, 4-16:1) + phosphatidylcholine (1-16:0, 2-18:1) <=> cardiolipin (1-16:0, 2-18:1, 3-18:1, 4-16:1) + 1-acylglycerophosphocholine (16:0) in the cytoplasm. MLCL (1-16:0, 2-18:1, 4-16:1):PC (1-16:0, 2-18:1) acyltransferase, mitochondrial membrane, encoded by TAZ1 [YPR140W].
- monolysocardiolipin (1-16:0, 2-18:1, 4-16:1) + phosphatidylcholine (1-16:1, 2-18:1) <=> cardiolipin (1-16:0, 2-18:1, 3-18:1, 4-16:1) + 1-acylglycerophosphocholine (16:1) in the cytoplasm. MLCL (1-16:0, 2-18:1, 4-16:1):PC (1-16:1, 2-18:1) acyltransferase, mitochondrial membrane, encoded by TAZ1 [YPR140W].
- monolysocardiolipin (1-16:0, 2-18:1, 4-16:1) + phosphatidylcholine (1-18:1, 2-18:1) <=> cardiolipin (1-16:0, 2-18:1, 3-18:1, 4-16:1) + 1-acylglycerophosphocholine (18:1) in the cytoplasm. MLCL (1-16:0, 2-18:1, 4-16:1):PC (1-18:1, 2-18:1) acyltransferase, mitochondrial membrane, encoded by TAZ1 [YPR140W].
- monolysocardiolipin (1-16:0, 2-18:1, 4-18:1) + phosphatidylcholine (1-18:1, 2-16:1) <=> cardiolipin (1-16:0, 2-18:1, 3-16:1, 4-18:1) + 1-acylglycerophosphocholine (18:1) in the cytoplasm. MLCL (1-16:0, 2-18:1, 4-18:1):PC (1-18:1, 2-16:1) acyltransferase, mitochondrial membrane, encoded by TAZ1 [YPR140W].
- monolysocardiolipin (1-16:0, 2-18:1, 4-18:1) + phosphatidylcholine (1-16:0, 2-16:1) <=> cardiolipin (1-16:0, 2-18:1, 3-16:1, 4-18:1) + 1-acylglycerophosphocholine (16:0) in the cytoplasm. MLCL (1-16:0, 2-18:1, 4-18:1):PC (1-16:0, 2-16:1) acyltransferase, mitochondrial membrane, encoded by TAZ1 [YPR140W].
- monolysocardiolipin (1-16:0, 2-18:1, 4-18:1) + phosphatidylcholine (1-16:1, 2-16:1) <=> cardiolipin (1-16:0, 2-18:1, 3-16:1, 4-18:1) + 1-acylglycerophosphocholine (16:1) in the cytoplasm. MLCL (1-16:0, 2-18:1, 4-18:1):PC (1-16:1, 2-16:1) acyltransferase, mitochondrial membrane, encoded by TAZ1 [YPR140W].
- monolysocardiolipin (1-16:0, 2-18:1, 4-18:1) + phosphatidylcholine (1-18:0, 2-16:1) <=> cardiolipin (1-16:0, 2-18:1, 3-16:1, 4-18:1) + 1-acylglycerophosphocholine (18:0) in the cytoplasm. MLCL (1-16:0, 2-18:1, 4-18:1):PC (1-18:0, 2-16:1) acyltransferase, mitochondrial membrane, encoded by TAZ1 [YPR140W].
- monolysocardiolipin (1-16:0, 2-18:1, 4-18:1) + phosphatidylcholine (1-18:0, 2-18:1) <=> 1-acylglycerophosphocholine (18:0) + cardiolipin (1-16:0, 2-18:1, 3-18:1, 4-18:1) in the cytoplasm. MLCL (1-16:0, 2-18:1, 4-18:1):PC (1-18:0, 2-18:1) acyltransferase, mitochondrial membrane, encoded by TAZ1 [YPR140W].
- monolysocardiolipin (1-16:1, 2-18:1, 4-18:1) + phosphatidylcholine (1-18:0, 2-18:1) <=> 1-acylglycerophosphocholine (18:0) + cardiolipin (1-16:1, 2-18:1, 3-18:1, 4-18:1) in the cytoplasm. MLCL (1-16:1, 2-18:1, 4-18:1):PC (1-18:0, 2-18:1) acyltransferase, mitochondrial membrane, encoded by TAZ1 [YPR140W].
- 1-acylglycerophosphocholine (18:0) + palmitoleoyl-CoA(4-) => phosphatidylcholine (1-18:0, 2-16:1) + CoA in the cytoplasm. lysoPC acyltransferase (1-18:0, 2-16:1), mitochondrial membrane, no gene assigned.
- 1-acylglycerophosphocholine (18:0) + oleoyl-CoA => phosphatidylcholine (1-18:0, 2-18:1) + CoA in the cytoplasm. lysoPC acyltransferase (1-18:0, 2-18:1), mitochondrial membrane, no gene assigned.
- monolysocardiolipin (1-16:1, 2-18:1, 4-18:1) + phosphatidylcholine (1-16:0, 2-18:1) <=> 1-acylglycerophosphocholine (16:0) + cardiolipin (1-16:1, 2-18:1, 3-18:1, 4-18:1) in the cytoplasm. MLCL (1-16:1, 2-18:1, 4-18:1):PC (1-16:0, 2-18:1) acyltransferase, mitochondrial membrane, encoded by TAZ1 [YPR140W].
- monolysocardiolipin (2-18:1, 3-16:0, 4-16:1) + phosphatidylcholine (1-16:0, 2-18:1) <=> 1-acylglycerophosphocholine (16:0) + cardiolipin (1-18:1, 2-18:1, 3-16:0, 4-16:1) in the cytoplasm. MLCL (2-18:1, 3-16:0, 4-16:1):PC (1-16:0, 2-18:1) acyltransferase, mitochondrial membrane, encoded by TAZ1 [YPR140W].
- monolysocardiolipin (2-18:1, 3-16:1, 4-16:1) + phosphatidylcholine (1-16:0, 2-18:1) <=> 1-acylglycerophosphocholine (16:0) + cardiolipin (1-18:1, 2-18:1, 3-16:1, 4-16:1) in the cytoplasm. MLCL (2-18:1, 3-16:1, 4-16:1):PC (1-16:0, 2-18:1) acyltransferase, mitochondrial membrane, encoded by TAZ1 [YPR140W].
- monolysocardiolipin (2-18:1, 3-18:0, 4-16:1) + phosphatidylcholine (1-16:0, 2-18:1) <=> 1-acylglycerophosphocholine (16:0) + cardiolipin (1-18:1, 2-18:1, 3-18:0, 4-16:1) in the cytoplasm. MLCL (2-18:1, 3-18:0, 4-16:1):PC (1-16:0, 2-18:1) acyltransferase, mitochondrial membrane, encoded by TAZ1 [YPR140W].
- monolysocardiolipin (2-18:1, 3-18:1, 4-16:1) + phosphatidylcholine (1-16:0, 2-18:1) <=> 1-acylglycerophosphocholine (16:0) + cardiolipin (1-18:1, 2-18:1, 3-18:1, 4-16:1) in the cytoplasm. MLCL (2-18:1, 3-18:1, 4-16:1):PC (1-16:0, 2-18:1) acyltransferase, mitochondrial membrane, encoded by TAZ1 [YPR140W].
- monolysocardiolipin (2-18:1, 3-16:0, 4-18:1) + phosphatidylcholine (1-16:0, 2-18:1) <=> 1-acylglycerophosphocholine (16:0) + cardiolipin (1-18:1, 2-18:1, 3-16:0, 4-18:1) in the cytoplasm. MLCL (2-18:1, 3-16:0, 4-18:1):PC (1-16:0, 2-18:1) acyltransferase, mitochondrial membrane, encoded by TAZ1 [YPR140W].
- monolysocardiolipin (2-18:1, 3-16:1, 4-18:1) + phosphatidylcholine (1-16:0, 2-18:1) <=> 1-acylglycerophosphocholine (16:0) + cardiolipin (1-18:1, 2-18:1, 3-16:1, 4-18:1) in the cytoplasm. MLCL (2-18:1, 3-16:1, 4-18:1):PC (1-16:0, 2-18:1) acyltransferase, mitochondrial membrane, encoded by TAZ1 [YPR140W].
- monolysocardiolipin (1-16:0, 2-16:1, 4-18:1) + phosphatidylcholine (1-16:0, 2-18:1) <=> 1-acylglycerophosphocholine (16:0) + cardiolipin (1-16:0, 2-16:1, 3-18:1, 4-18:1) in the cytoplasm. MLCL (1-16:0, 2-16:1, 4-18:1):PC (1-16:0, 2-18:1) acyltransferase, mitochondrial membrane, encoded by TAZ1 [YPR140W].
- monolysocardiolipin (1-16:1, 2-16:1, 4-18:1) + phosphatidylcholine (1-16:0, 2-18:1) <=> 1-acylglycerophosphocholine (16:0) + cardiolipin (1-16:1, 2-16:1, 3-18:1, 4-18:1) in the cytoplasm. MLCL (1-16:1, 2-16:1, 4-18:1):PC (1-16:0, 2-18:1) acyltransferase, mitochondrial membrane, encoded by TAZ1 [YPR140W].
- monolysocardiolipin (1-18:0, 2-16:1, 4-18:1) + phosphatidylcholine (1-16:0, 2-18:1) <=> 1-acylglycerophosphocholine (16:0) + cardiolipin (1-18:0, 2-16:1, 3-18:1, 4-18:1) in the cytoplasm. MLCL (1-18:0, 2-16:1, 4-18:1):PC (1-16:0, 2-18:1) acyltransferase, mitochondrial membrane, encoded by TAZ1 [YPR140W].
- monolysocardiolipin (1-18:1, 2-16:1, 4-18:1) + phosphatidylcholine (1-16:0, 2-18:1) <=> 1-acylglycerophosphocholine (16:0) + cardiolipin (1-18:1, 2-16:1, 3-18:1, 4-18:1) in the cytoplasm. MLCL (1-18:1, 2-16:1, 4-18:1):PC (1-16:0, 2-18:1) acyltransferase, mitochondrial membrane, encoded by TAZ1 [YPR140W].
- monolysocardiolipin (1-16:0, 2-18:1, 4-18:1) + phosphatidylcholine (1-16:0, 2-18:1) <=> 1-acylglycerophosphocholine (16:0) + cardiolipin (1-16:0, 2-18:1, 3-18:1, 4-18:1) in the cytoplasm. MLCL (1-16:0, 2-18:1, 4-18:1):PC (1-16:0, 2-18:1) acyltransferase, mitochondrial membrane, encoded by TAZ1 [YPR140W].
- 1-acylglycerophosphocholine (16:0) + palmitoleoyl-CoA(4-) => phosphatidylcholine (1-16:0, 2-16:1) + CoA in the cytoplasm. lysoPC acyltransferase (1-16:0, 2-16:1), mitochondrial membrane, no gene assigned.
- 1-acylglycerophosphocholine (16:0) + oleoyl-CoA => phosphatidylcholine (1-16:0, 2-18:1) + CoA in the cytoplasm. lysoPC acyltransferase (1-16:0, 2-18:1), mitochondrial membrane, no gene assigned.
- monolysocardiolipin (1-16:0, 2-18:1, 4-18:1) + phosphatidylcholine (1-16:1, 2-18:1) <=> 1-acylglycerophosphocholine (16:1) + cardiolipin (1-16:0, 2-18:1, 3-18:1, 4-18:1) in the cytoplasm. MLCL (1-16:0, 2-18:1, 4-18:1):PC (1-16:1, 2-18:1) acyltransferase, mitochondrial membrane, encoded by TAZ1 [YPR140W].
- monolysocardiolipin (2-18:1, 3-16:0, 4-16:1) + phosphatidylcholine (1-16:1, 2-18:1) <=> 1-acylglycerophosphocholine (16:1) + cardiolipin (1-18:1, 2-18:1, 3-16:0, 4-16:1) in the cytoplasm. MLCL (2-18:1, 3-16:0, 4-16:1):PC (1-16:1, 2-18:1) acyltransferase, mitochondrial membrane, encoded by TAZ1 [YPR140W].